blankName (saracardoso/Metabolic_Models): Alanine, aspartate and glutamate metabolism
Organism: Homo sapiens
37 reactions and 37 genes.

1. MAR03822, EC 1.5.1.12
   1-pyrroline-5-carboxylate + 2 H2O + NAD+ → glutamate + H+ + NADH  (mitochondria)
   Genes: ALDH4A1 Closed in the default model.

2. MAR03802, EC 1.4.1.3
   AKG + 2 H+ + NADH + NH3 ⇌ glutamate + H2O + NAD+  (mitochondria)
   Genes: GLUD1 or GLUD2
   Evidence: PMID 11254391, 3377777

3. MAR04693, EC 2.6.1.19
   4-aminobutyrate + AKG ⇌ glutamate + succinate semialdehyde  (mitochondria)
   Genes: ABAT

4. MAR04287, EC 1.2.1.16
   H2O + NADP+ + succinate semialdehyde → 2 H+ + NADPH + succinate  (mitochondria)
   Genes: LDHA
   Evidence: PMID 4066712, 7814412

5. MAR04285, EC 1.2.1.24, 1.2.1.16
   H2O + NAD+ + succinate semialdehyde → 2 H+ + NADH + succinate  (mitochondria)
   Genes: ALDH5A1 or KIAA0319
   Evidence: PMID 3190233, 656447, 7616245, 7814412 Closed in the default model.

6. Formation of 4-Hydroxy-Butyrate (MAR11565), EC 2.3.1.9
   H+ + NADH + succinate semialdehyde → NAD+ + 4-Hydroxy-Butyrate  (mitochondria)
   Evidence: PMID 9553943, 3126356

7. MAR03862, EC 3.4.19.5
   asparagine + H2O → aspartate + H+ + NH3  (mitochondria)
   Genes: ASRGL1 or ASPG Closed in the default model.

8. MAR03827, EC 2.6.1.1
   AKG + aspartate → glutamate + OAA  (mitochondria)
   Genes: GOT2
   Evidence: PMID 3207426, 7499788, 7719646 Closed in the default model.

9. MAR08626
   acetyl-CoA + aspartate → CoA + H+ + N-acetyl-L-aspartate  (mitochondria)
   Genes: ASPNAT Closed in the default model.

10. MAR03870, EC 1.8.1.7
   GSSG + H+ + NADPH → 2 GSH + NADP+  (mitochondria)
   Genes: GSR
   Evidence: PMID 10708558, 10781871, 1154381, 12821209, 237922, 3003504, 31912, 4380255, 6170346, 8981046, 9621574 Closed in the default model.

11. MAR03873, EC 6.3.4.16
   2 ATP + CO2 + H2O + NH3 → 2 ADP + carbamoyl-phosphate + 2 H+ + Pi  (mitochondria)
   Genes: CPS1
   Evidence: PMID 15897806, 175068, 2893372, 3886433, 4347313, 7248316 Closed in the default model.

12. MAR08654, EC 6.3.4.16
   2 ATP + HCO3- + NH3 → 2 ADP + carbamoyl-phosphate + H+ + Pi  (mitochondria)
   Genes: CPS1 Closed in the default model.

13. MAR03892, EC 3.5.1.2, 3.5.1.38
   glutamine + H2O → glutamate + H+ + NH3  (mitochondria)
   Genes: GLS
   Evidence: PMID 11015561, 11130979, 17267261, 6704422 Closed in the default model.

14. MAR04118, EC 1.8.1.7
   GSSG + H+ + NADPH → 2 GSH + NADP+  (cytosol)
   Genes: GSR
   Evidence: PMID 10708558, 10781871, 1154381, 12821209, 237922, 3003504, 31912, 4380255, 6170346, 8981046, 9621574 Closed in the default model.

15. MAR06969, EC 3.5.1.15
   H2O + N-acetyl-L-asparagine → acetate + asparagine  (cytosol)
   Genes: ASPA or ACY3
   Evidence: PMID 10837925, 8252036 Closed in the default model.

16. MAR04172, EC 3.5.1.1, 3.5.1.38
   asparagine + H2O → aspartate + H+ + NH3  (cytosol)
   Genes: ASRGL1 or ASPG
   Evidence: PMID 4311065, 4894450 Closed in the default model.

17. MAR03811, EC 6.3.4.5
   aspartate + ATP + citrulline → AMP + argininosuccinate + H+ + PPi  (cytosol)
   Genes: ASS1
   Evidence: PMID 12055339, 518841, 6194510, 650761, 652976, 7776957 Closed in the default model.

18. MAR03813, EC 4.3.2.1
   arginine + fumarate ⇌ argininosuccinate  (cytosol)
   Genes: ASL or CRCP
   Evidence: PMID 11092456, 12055339

19. MAR03829, EC 2.6.1.1
   AKG + aspartate ⇌ glutamate + OAA  (cytosol)
   Genes: GOT1 or GOT1L1
   Evidence: PMID 3207426, 7499788, 7719646

20. MAR03890, EC 6.3.1.2
   ATP + glutamate + NH3 → ADP + glutamine + Pi  (cytosol)
   Genes: GLUL or LGSN
   Evidence: PMID 11080211, 1356223, 14583610, 16213501, 7595668, 8838581, 9053810

21. MAR09802, EC 3.5.1.2, 3.5.1.38
   glutamine + H2O → glutamate + H+ + NH3  (cytosol)
   Genes: GLS2
   Evidence: PMID 11015561, 11130979, 17267261, 6704422 Closed in the default model.

22. MAR04690, EC 4.1.1.15
   glutamate + H+ → 4-aminobutyrate + CO2  (cytosol)
   Genes: GAD1 or GAD2 Closed in the default model.

23. MAR06970, EC 2.6.1.2
   (S)-2-aminobutanoate + AKG ⇌ 2-oxobutyrate + glutamate  (cytosol)
   Genes: GPT
   Evidence: PMID 6820415

24. MAR03903, EC 6.3.5.4
   aspartate + ATP + glutamine + H2O → AMP + asparagine + glutamate + H+ + PPi  (cytosol)
   Genes: ASNS
   Evidence: PMID 4216348

25. MAR04196, EC 2.6.1.15, 2.6.1.63
   glutamine + pyruvate → 2-oxoglutaramate + alanine  (cytosol)
   Genes: KYAT1
   Evidence: PMID 12850267, 1296212, 3003500, 4762917, 4797019, 4822504, 5059882

26. MAR04114, EC 3.5.1.3
   2-oxoglutaramate + H2O → AKG + H+ + NH3  (cytosol)
   Genes: NIT2
   Evidence: PMID 3003502, 319948, 4436326, 5114531, 894284

27. MAR03899, EC 2.6.1.2
   AKG + alanine → glutamate + pyruvate  (cytosol)
   Genes: GPT
   Evidence: PMID 15663181, 2088925, 454616 Closed in the default model.

28. MAR07642
   D-alanine ⇌ alanine  (cytosol)
   Genes: PLPBP

29. MAR03831, EC 4.3.1.1
   aspartate → fumarate + H+ + NH3  (cytosol)
   Genes: FH

30. MAR07641, EC 1.4.3.1
   D-aspartate + H2O + O2 → H+ + H2O2 + NH3 + OAA  (peroxisome)
   Genes: DDO

31. MAR08628, EC 3.5.1.15
   H2O + N-acetyl-L-aspartate → acetate + aspartate  (cytosol)
   Genes: ASPA or ACY3 Closed in the default model.

32. MAR03804, EC 1.4.1.3
   AKG + 2 H+ + NADPH + NH3 → glutamate + H2O + NADP+  (mitochondria)
   Genes: GLUD1 or GLUD2
   Evidence: PMID 11254391, 3377777 Closed in the default model.

33. MAR03865, EC 2.6.1.1, 2.6.1.7
   3-sulfinoalanine + AKG + H+ → 3-sulfinylpyruvic acid + glutamate  (mitochondria)
   Genes: GOT2 Closed in the default model.

34. MAR04109, EC 2.6.1.2
   AKG + alanine → glutamate + pyruvate  (mitochondria)
   Genes: GPT2
   Evidence: PMID 15663181, 2088925, 454616 Closed in the default model.

35. MAR04197, EC 2.6.1.15, 2.6.1.63
   glutamine + pyruvate → 2-oxoglutaramate + alanine  (mitochondria)
   Genes: AADAT or KYAT3
   Evidence: PMID 12850267, 1296212, 3003500, 4762917, 4797019, 4822504, 5059882

36. MAR04115, EC 3.5.1.3
   2-oxoglutaramate + H2O → AKG + H+ + NH3  (mitochondria)
   Genes: NIT2
   Evidence: PMID 3003502, 319948, 4436326, 5114531, 894284

37. MAR06780, EC 2.6.1.5, 2.6.1.57, 2.6.1.1
   AKG + tyrosine → 4-hydroxyphenylpyruvate + glutamate  (mitochondria)
   Genes: GOT2 or TAT Closed in the default model.

Genes: GLUD1, GLUD2, ASS1, ASL, CRCP, ALDH4A1, GOT2, GOT1, GOT1L1, FH, ASRGL1, ASPG, GSR, CPS1, GLUL, LGSN, GLS, GLS2, GPT, ASNS, GPT2, NIT2, KYAT1, AADAT, KYAT3, LDHA, GAD1, GAD2, ABAT, TAT, ASPA, ACY3, DDO, PLPBP, ASPNAT, ALDH5A1, KIAA0319